One subsystem of AGORA2 Escherichia coli KTE231, a genome-scale metabolic model of Escherichia coli KTE231, version 2.01: 13 reactions and 8 genes.

1. N-Acetyl-D-galactosaminyl-(N-acetylneuraminyl)-D-galactosyl-D-glucosylceramide Hydrolase
   N-Acetyl-D-galactosaminyl-1,4-beta-N-acetylneuraminyl-2,3-alpha-D- galactosyl-1,4-beta-D-glucosylceramide + Water ⇌ N-acetylneuraminate + GA2  (cytosol)
   Genes: WP_000871518.1

2. (N-Acetylneuraminyl)-D-galactosyl-D-glucosylceramide hydrolase
   beta-D-Galactosyl-1,4-beta-D-glucosylceramide + N-acetylneuraminate ⇌ alpha-N-acetylneuraminosyl-(2->3)-beta-D-galactosyl-(1->4)-beta-D-glucosylceramide(1-) + Water  (cytosol)
   Genes: WP_000871518.1

3. beta-D-Galactosyl-1,4-beta-D-glucosylceramide galactohydrolase
   beta-D-Galactosyl-1,4-beta-D-glucosylceramide + Water ⇌ D-Galactose + D-glucosyl-N-acylsphingosine  (cytosol)
   Genes: WP_000177868.1 or WC9_RS23290

4. beta-D-Galactosyl-1,4-beta-D-glucosylceramide galactohydrolase
   beta-D-Galactosyl-1,4-beta-D-glucosylceramide + Water ⇌ beta D-Galactose + D-glucosyl-N-acylsphingosine  (cytosol)
   Genes: WC9_RS23290 or WP_000177868.1

5. Phosphatidate Phosphatase, EC 3.1.3.4
   ceramide 1-phosphate(2-) + Water → N-acylsphingosine + hydrogenphosphate  (cytosol)
   Genes: WP_001309561.1

6. Sphingomyelin Synthase (Homo Sapiens)
   N-acylsphingosine + Phosphatidylcholine → diglyceride + sphingomyelin betaine  (cytosol)
   Genes: WP_000461642.1

7. Sphingomyelin Phosphodiesterase, EC 3.1.4.12
   Water + sphingomyelin betaine → choline phosphate(1-) + N-acylsphingosine + proton  (cytosol)
   Genes: WC9_RS02060

8. S-Adenosyl-L-Methionine:Phosphodimethylethanolamine N-Methyltransferase, EC 2.1.1.103
   Phosphodimethylethanolamine + S-Adenosyl-L-methionine ⇌ S-Adenosyl-L-homocysteine + choline phosphate(1-)  (cytosol)
   Genes: WP_000139072.1

9. S-Adenosyl-L-Methionine:Methylethanolamine Phosphate N-Methyltransferase, EC 2.1.1.103
   N-methylethanolaminium phosphate(1-) + S-Adenosyl-L-methionine ⇌ Phosphodimethylethanolamine + S-Adenosyl-L-homocysteine + 2 proton  (cytosol)
   Genes: WP_000139072.1

10. Phosphatidate Phosphatase, EC 3.1.3.4
   Water + sphingosine 1-phosphate(1-) → hydrogenphosphate + sphingosine(1+)  (cytosol)
   Genes: WP_001309561.1

11. Sialidase, Cytosol (Neu2)
   N-acetylneuraminosyl-D-galactosyl-N-acetyl-D-galactosaminyl-(N-acetylneuraminosyl)-D-galactosyl-D-glucosylceramide dianion + Water → N-acetylneuraminate + ganglioside GM1  (cytosol)
   Genes: WP_000871518.1

12. Serine C-Palmitoyltransferase, EC 2.3.1.50
   proton + Palmitoyl-CoA (n-C16:0CoA) + L-serine → (2S)-1-hydroxy-3-oxooctadecan-2-aminium + Carbon dioxide + Coenzyme A  (cytosol)
   Genes: WP_000184828.1

13. 3-Sn-Phosphatidate Phosphohydrolase Sphingolipid Metabolism, EC 3.1.3.4
   Water + (2S,3R)-2-azaniumyl-3-hydroxyoctadecyl phosphate → hydrogenphosphate + sphinganine(1+)  (cytosol)
   Genes: WP_001309561.1

Subsystem: Sphingolipid metabolism